Pathway: Glycolysis / Gluconeogenesis - Synechococcus sp. NIES-970
KEGG pathway synn00010
Organism: Synechococcus sp. NIES-970 (Prokaryotes > Bacteria > Cyanobacteriota > Picosynechococcus)
Derived from the reference map by orthology, which does not show that the pathway is active here.
Only part of this genome's gene assignments is listed here.
Class: Metabolism > Carbohydrate metabolism

[Glycolysis (Embden-Meyerhof pathway), glucose => pyruvate (module M00001, complete in this genome)]
(1) alpha-D-Glucose => alpha-D-Glucose 6-phosphate. ATP + alpha-D-Glucose <=> ADP + alpha-D-Glucose 6-phosphate (R01786, EC 2.7.1.2). Catalysed by glucokinase: glk (NIES970_06070).
(2) alpha-D-Glucose 6-phosphate <=> D-Fructose 6-phosphate (R13199, EC 5.3.1.9). Catalysed by glucose-6-phosphate isomerase: pgi (NIES970_13370).
(3) D-Fructose 6-phosphate => D-Fructose 1,6-bisphosphate. ATP + D-Fructose 6-phosphate <=> ADP + D-Fructose 1,6-bisphosphate (R00756, EC 2.7.1.11). Catalysed by ATP-dependent phosphofructokinase / diphosphate-dependent phosphofructokinase: pfkA (NIES970_02110).
(4) D-Fructose 1,6-bisphosphate <=> Glycerone phosphate + D-Glyceraldehyde 3-phosphate (R01068, EC 4.1.2.13). Catalysed by fructose-bisphosphate aldolase, class II: fba (NIES970_14590); fructose-bisphosphate aldolase, class I: fbaB_2 (NIES970_26440).
(5) Glycerone phosphate <=> D-Glyceraldehyde 3-phosphate. D-Glyceraldehyde 3-phosphate <=> Glycerone phosphate (R01015, EC 5.3.1.1). Catalysed by triosephosphate isomerase (TIM): tpiA (NIES970_06620).
(6) D-Glyceraldehyde 3-phosphate <=> 3-Phospho-D-glyceroyl phosphate. D-Glyceraldehyde 3-phosphate + Orthophosphate + NAD+ <=> 3-Phospho-D-glyceroyl phosphate + NADH + H+ (R01061, EC 1.2.1.12, 1.2.1.59). Catalysed by glyceraldehyde 3-phosphate dehydrogenase (phosphorylating): gap_2 (NIES970_24250); glyceraldehyde-3-phosphate dehydrogenase (NAD(P)+) (phosphorylating): gap_1 (NIES970_00900). Alternatively: D-Glyceraldehyde 3-phosphate + Orthophosphate + NADP+ <=> 3-Phospho-D-glyceroyl phosphate + NADPH + H+ (R01063, EC 1.2.1.59). Catalysed by glyceraldehyde-3-phosphate dehydrogenase (NAD(P)+) (phosphorylating): gap_1.
(7) 3-Phospho-D-glyceroyl phosphate <=> 3-Phospho-D-glycerate. ATP + 3-Phospho-D-glycerate <=> ADP + 3-Phospho-D-glyceroyl phosphate (R01512, EC 2.7.2.3). Catalysed by phosphoglycerate kinase: pgk (NIES970_19540).
(8) 3-Phospho-D-glycerate <=> 2-Phospho-D-glycerate. 2-Phospho-D-glycerate <=> 3-Phospho-D-glycerate (R01518, EC 5.4.2.12). Catalysed by 2,3-bisphosphoglycerate-independent phosphoglycerate mutase: gpm (NIES970_23670).
(9) 2-Phospho-D-glycerate <=> Phosphoenolpyruvate. 2-Phospho-D-glycerate <=> Phosphoenolpyruvate + H2O (R00658, EC 4.2.1.11). Catalysed by enolase 1/2/3: eno (NIES970_03690).
(10) Phosphoenolpyruvate => Pyruvate. ATP + Pyruvate <=> ADP + Phosphoenolpyruvate (R00200, EC 2.7.1.40). Catalysed by pyruvate kinase: pyk (NIES970_17340).

[Pyruvate oxidation, pyruvate => acetyl-CoA (module M00307, complete in this genome)]
(1) Pyruvate + Thiamin diphosphate => 2-(alpha-Hydroxyethyl)thiamine diphosphate. Pyruvate + Thiamin diphosphate <=> 2-(alpha-Hydroxyethyl)thiamine diphosphate + CO2 (R00014, EC 1.2.4.1). Catalysed by pyruvate dehydrogenase E1 component subunit alpha: NIES970_12460; pyruvate dehydrogenase E1 component subunit beta: pdhB (NIES970_12720).
(2) 2-(alpha-Hydroxyethyl)thiamine diphosphate + Enzyme N6-(lipoyl)lysine <=> [Dihydrolipoyllysine-residue acetyltransferase] S-acetyldihydrolipoyllysine + Thiamin diphosphate (R03270, EC 1.2.4.1). Catalysed by pyruvate dehydrogenase E1 component subunit alpha: NIES970_12460; pyruvate dehydrogenase E1 component subunit beta: pdhB.
(3) [Dihydrolipoyllysine-residue acetyltransferase] S-acetyldihydrolipoyllysine <=> Acetyl-CoA + Enzyme N6-(dihydrolipoyl)lysine. Acetyl-CoA + Enzyme N6-(dihydrolipoyl)lysine <=> CoA + [Dihydrolipoyllysine-residue acetyltransferase] S-acetyldihydrolipoyllysine (R02569, EC 2.3.1.12). Catalysed by pyruvate dehydrogenase E2 component (dihydrolipoyllysine-residue acetyltransferase): NIES970_00860.
- Alternative to steps 1-3: Pyruvate => Acetyl-CoA. Pyruvate + CoA + NAD+ <=> Acetyl-CoA + CO2 + NADH + H+ (R00209, EC 1.2.1.104). Catalysed by pyruvate dehydrogenase E1 component subunit alpha: NIES970_12460; pyruvate dehydrogenase E1 component subunit beta: pdhB; dihydrolipoyl dehydrogenase: ipdA (NIES970_08950); pyruvate dehydrogenase E2 component (dihydrolipoyllysine-residue acetyltransferase): NIES970_00860. Alternatively: 2 Reduced ferredoxin + Acetyl-CoA + CO2 + 2 H+ <=> 2 Oxidized ferredoxin + Pyruvate + CoA (R01196, EC 1.2.7.1). Catalysed by pyruvate-ferredoxin/flavodoxin oxidoreductase: nifJ (NIES970_15850). Alternatively: Pyruvate + CoA + Oxidized flavodoxin <=> Acetyl-CoA + CO2 + Reduced flavodoxin (R10866, EC 1.2.8.1). Catalysed by pyruvate-ferredoxin/flavodoxin oxidoreductase: nifJ.
(4) Enzyme N6-(dihydrolipoyl)lysine <=> Enzyme N6-(lipoyl)lysine. Enzyme N6-(dihydrolipoyl)lysine + NAD+ <=> Enzyme N6-(lipoyl)lysine + NADH + H+ (R07618, EC 1.8.1.4). Catalysed by dihydrolipoyl dehydrogenase: ipdA.

[Further reactions]
- D-Fructose 1,6-bisphosphate => D-Fructose 6-phosphate. D-Fructose 1,6-bisphosphate + H2O <=> D-Fructose 6-phosphate + Orthophosphate (R00762, EC 3.1.3.11). Catalysed by fructose-1,6-bisphosphatase I: fbp (NIES970_03860); fructose-1,6-bisphosphatase II / sedoheptulose-1,7-bisphosphatase: NIES970_01140.
- beta-D-Glucose => beta-D-Glucose 6-phosphate. ATP + beta-D-Glucose <=> ADP + beta-D-Glucose 6-phosphate (R01600, EC 2.7.1.2). Catalysed by glucokinase: glk.
- alpha-D-Glucose 6-phosphate <=> beta-D-Glucose 6-phosphate (R02739, EC 5.1.3.15, 5.3.1.9). Catalysed by glucose-6-phosphate 1-epimerase: NIES970_10830; glucose-6-phosphate isomerase: pgi.
- alpha-D-Glucose 6-phosphate <=> beta-D-Fructose 6-phosphate (R02740, EC 5.3.1.9). Catalysed by glucose-6-phosphate isomerase: pgi.
- D-Fructose 6-phosphate <=> D-Fructose 1,6-bisphosphate. Diphosphate + D-Fructose 6-phosphate <=> Orthophosphate + D-Fructose 1,6-bisphosphate (R00764, EC 2.7.1.90). Catalysed by ATP-dependent phosphofructokinase / diphosphate-dependent phosphofructokinase: pfkA.
- Pyruvate <=> Phosphoenolpyruvate. ATP + Pyruvate + H2O <=> AMP + Phosphoenolpyruvate + Orthophosphate (R00199, EC 2.7.9.2). Catalysed by pyruvate, water dikinase: ppsA (NIES970_03980), NIES970_09760.
- Acetate => Acetyl-CoA. ATP + Acetate + CoA <=> AMP + Diphosphate + Acetyl-CoA (R00235, EC 6.2.1.1). Catalysed by acetyl-CoA synthetase: acsA (NIES970_22890).
- Ethanol <=> Acetaldehyde. Ethanol + NADP+ <=> Acetaldehyde + NADPH + H+ (R00746, EC 1.1.1.2). Catalysed by alcohol/geraniol dehydrogenase (NADP+): NIES970_24450.
- Ethanol <=> Acetaldehyde. Ethanol + NAD+ <=> Acetaldehyde + NADH + H+ (R00754, EC 1.1.1.1). Catalysed by S-(hydroxymethyl)glutathione dehydrogenase / alcohol dehydrogenase: NIES970_11730.

[Modules complete in this genome]
- Glycolysis, core module involving three-carbon compounds (M00002)
- Glycolysis (Embden-Meyerhof pathway), glucose => pyruvate (M00001)
- Pyruvate oxidation, pyruvate => acetyl-CoA (M00307)
